One subsystem of Staphylococcus_aureus_subsp._aureus_N315_GCF_000009645.1 (wupeng1998/PEAR), a genome-scale metabolic model of Staphylococcus aureus subsp. aureus N315: 3 reactions and 15 genes.
The model file names no subsystems; reactions are grouped by the subsystem or pathway that their identifiers have in BiGG, VMH, KEGG or MetaCyc, so a group may be only a fragment of its pathway.

1. NADH dehydrogenase  Menaquinone 7  no proton
   H+ + Menaquinone 7 + NADH -> Menaquinol 7 + NAD+  (cytosol)
   Genes: WP_000794020.1 or WP_000046076.1

2. Menaquinol oxidase  71 protons
   2 H+ [cytosol] + Menaquinol 7 [cytosol] + 0.5 O2 [cytosol] -> H2O [cytosol] + 2 H+ [extracellular space] + Menaquinone 7 [cytosol]
   Genes: (WP_000017736.1 and WP_000032836.1 and WP_000538766.1 and WP_001010762.1 and WP_001797236.1) or (WP_000381849.1 and WP_000638459.1)

3. Nitrate reductase
   2 H+ [cytosol] + Menaquinol 7 [cytosol] + Nitrate [cytosol] -> H2O [cytosol] + 2 H+ [extracellular space] + Menaquinone 7 [cytosol] + Nitrite [cytosol]
   Genes: (WP_000514408.1 and WP_000606768.1 and WP_000692648.1 and WP_000934155.1) or (WP_000448224.1 and WP_001118725.1)

Subsystem: Membrane bioenergetics